Terpenoid backbone biosynthesis - Legionella pneumophila 2300/99 Alcoy (serogroup 1)
KEGG pathway lpa00900
Organism: Legionella pneumophila 2300/99 Alcoy (serogroup 1) (Prokaryotes > Bacteria > other Gammaproteobacteria > Legionella)
Genes are placed on KEGG's reference pathway by orthology. The organism may not use every step.
Class: Metabolism > Metabolism of terpenoids and polyketides

## C10-C20 isoprenoid biosynthesis, bacteria (module M00364, complete in this genome)
Step 1: Dimethylallyl diphosphate + Isopentenyl diphosphate => Geranyl diphosphate. Dimethylallyl diphosphate + Isopentenyl diphosphate <=> Diphosphate + Geranyl diphosphate (R01658, EC 2.5.1.1). Catalysed by farnesyl diphosphate synthase: lpa_03339.
Step 2: Geranyl diphosphate + Isopentenyl diphosphate => trans,trans-Farnesyl diphosphate. Geranyl diphosphate + Isopentenyl diphosphate <=> Diphosphate + trans,trans-Farnesyl diphosphate (R02003, EC 2.5.1.10). Catalysed by farnesyl diphosphate synthase: lpa_03339.
Step 3: trans,trans-Farnesyl diphosphate + Isopentenyl diphosphate => Geranylgeranyl diphosphate. Reaction R02061. No gene is listed for this step.

## C5 isoprenoid biosynthesis, mevalonate pathway (module M00095, partly present)
Step 1: Acetyl-CoA <=> Acetoacetyl-CoA. 2 Acetyl-CoA <=> CoA + Acetoacetyl-CoA (R00238, EC 2.3.1.9). Catalysed by acetyl-CoA C-acetyltransferase: paaJ (lpa_02637), lpa_02316.
Step 2: Acetoacetyl-CoA + Acetyl-CoA => (S)-3-Hydroxy-3-methylglutaryl-CoA. Reaction R01978. No gene is listed for this step.
Step 3: (S)-3-Hydroxy-3-methylglutaryl-CoA => (R)-Mevalonate. Reaction R02082. No gene is listed for this step.
Step 4: (R)-Mevalonate => (R)-5-Phosphomevalonate. ATP + (R)-Mevalonate <=> ADP + (R)-5-Phosphomevalonate (R02245, EC 2.7.1.36). Catalysed by mevalonate kinase: lpa_02976.
Step 5: (R)-5-Phosphomevalonate => (R)-5-Diphosphomevalonate. Reaction R03245. No gene is listed for this step.
Step 6: (R)-5-Diphosphomevalonate => Isopentenyl diphosphate. ATP + (R)-5-Diphosphomevalonate <=> ADP + Orthophosphate + Isopentenyl diphosphate + CO2 (R01121, EC 4.1.1.33). Catalysed by diphosphomevalonate decarboxylase: mVD1 (lpa_02977).
Step 7: Isopentenyl diphosphate <=> Dimethylallyl diphosphate (R01123, EC 5.3.3.2). Catalysed by isopentenyl-diphosphate Delta-isomerase: lpa_02993.

## Further reactions
(S)-3-Hydroxy-3-methylglutaryl-CoA <=> (R)-Mevalonate. (R)-Mevalonate + CoA + 2 NAD+ <=> (S)-3-Hydroxy-3-methylglutaryl-CoA + 2 NADH + 2 H+ (R02081, EC 1.1.1.88). Catalysed by hydroxymethylglutaryl-CoA reductase: lpa_02994.
trans-Anhydromevalonate 5-phosphate => Isopentenyl phosphate. trans-Anhydromevalonate 5-phosphate <=> Isopentenyl phosphate + CO2 (R12895, EC 4.1.1.126). Catalysed by flavin prenyltransferase: ubiX (lpa_04191).
trans,trans-Farnesyl diphosphate => di-trans,poly-cis-Undecaprenyl diphosphate. trans,trans-Farnesyl diphosphate + 8 Isopentenyl diphosphate <=> di-trans,poly-cis-Undecaprenyl diphosphate + 8 Diphosphate (R06447, EC 2.5.1.31). Catalysed by undecaprenyl diphosphate synthase: uppS (lpa_00760).
trans,trans-Farnesyl diphosphate => all-trans-Octaprenyl diphosphate. trans,trans-Farnesyl diphosphate + 5 Isopentenyl diphosphate <=> all-trans-Octaprenyl diphosphate + 5 Diphosphate (R09248, EC 2.5.1.90). Catalysed by octaprenyl-diphosphate synthase: lpa_03885.

## Modules complete in this genome
C10-C20 isoprenoid biosynthesis, bacteria (M00364)
